One subsystem of MYb174 (Mvgnu/glyclact), a genome-scale metabolic model of an organism or community that the file does not name: 3 reactions and 6 genes.
The model file names no subsystems; reactions are grouped by the subsystem or pathway that their identifiers have in BiGG, VMH, KEGG or MetaCyc, so a group may be only a fragment of its pathway.

- Cellobiose [extracellular space] + 2 H+ [cytosol] + Phosphoenolpyruvate [cytosol] -> Cellobiose 6 phosphate C12H21O14P [cytosol] + Pyruvate [cytosol]. CELLBpts_2, encoded by ELFHFFJB_01360 or ELFHFFJB_02659 or (ELFHFFJB_02659 and ELFHFFJB_04302).
- Alpha D-glucose [extracellular space] + Phosphoenolpyruvate [cytosol] -> Alpha-D-glucose 6 phosphate [cytosol] + Pyruvate [cytosol]. GLCADpts, encoded by ELFHFFJB_00060 or ELFHFFJB_02997.
- Phosphoenolpyruvate [cytosol] + D-Sorbitol [extracellular space] -> Pyruvate [cytosol] + D-Sorbitol 6-phosphate [cytosol]. D-sorbitol transport via PEP:Pyr PTS, encoded by ELFHFFJB_02842.

Subsystem: PEP-dependent transporter